starch degradation III in Isoalcanivorax pacificus
Subsystem of Alcanivorax-pacificus (paromita98/RECONSTRUCTION-OF-GENOME-SCALE-METABOLIC-MODEL), a genome-scale metabolic model of Isoalcanivorax pacificus. It holds 5 reactions.

1. alpha-D-Glucose 1-phosphate 1,6-phosphomutase, EC 5.4.2.2, 2.7.5.1
   Glucose-1-phosphate <=> D-glucose-6-phosphate  (cytosol)
   KEGG R08639; MetaNetX MNXR102548

2. D-Ribose 1,5-phosphomutase, EC 5.4.2.2, 2.7.5.1
   Ribose 1-phosphate <=> ribose-5-phosphate  (cytosol)
   MetaNetX MNXR106810

3. alpha-D-Hexose 1-phosphate 1,6-phosphomutase, EC 5.4.2.2, 2.7.5.1
   alpha-D-Hexose 1-phosphate <=> alpha-D-Hexose 6-phosphate  (cytosol)
   KEGG R03319; MetaNetX MNXR108091

4. alpha-D-glucose 1,6-phosphomutase, EC 5.4.2.2, 2.7.5.1
   Glucose-1-phosphate <=> beta-D-Glucose 6-phosphate  (cytosol)

5. D-Ribose 1,5-phosphomutase, EC 5.4.2.2, 2.7.5.1
   Ribose 1-phosphate <=> alpha-D-Ribose 5-phosphate  (cytosol)